Path2Models BMID000000141638: Polyketide sugar unit biosynthesis
Organism: Lactococcus lactis subsp. cremoris (strain SK11)
4 reactions and 4 genes.
The model assigns no subsystems; reactions are grouped by the KEGG pathway of their KEGG reaction, so a group may be only a fragment of its pathway. Arrows are two-way because the pipeline did not curate directions.

1. dTDP-6-deoxy-L-talose:NADP+ 4-oxidoreductase (MNXR19172_i), EC 1.1.1.133, 1.1.1.134
   H(+) + dTDP-4-dehydro-6-deoxy-L-mannose(2-) + NADPH ⇌ NADP(+) + dTDP-6-deoxy-beta-L-mannose  (intracellular)
   Genes: LACR_0205

2. dTDP-4-dehydro-6-deoxy-D-glucose 3,5-epimerase (MNXR20325_i), EC 5.1.3.13
   dTDP-4-dehydro-6-deoxy-L-mannose(2-) ⇌ dTDP-4-dehydro-6-deoxy-alpha-D-glucose  (intracellular)
   Genes: LACR_0202

3. dTDPglucose 4,6-hydro-lyase (MNXR5009_i), EC 4.2.1.46
   H2O + dTDP-4-dehydro-6-deoxy-alpha-D-glucose ⇌ dTDP-alpha-D-glucose  (intracellular)
   Genes: LACR_0204

4. dTTP:alpha-D-glucose-1-phosphate thymidylyltransferase (MNXR31449_i), EC 2.7.7.24, 2.7.7.33
   H(+) + diphosphate(3-) + dTDP-alpha-D-glucose ⇌ H(+) + dTTP(3-) + alpha-D-glucose 1-phosphate(2-)  (intracellular)
   Genes: LACR_0200